A KEGG organism pathway
Organism: Acetobacter pasteurianus IFO 3283-12 (Prokaryotes > Bacteria > Alphaproteobacteria > Acetobacter)
The steps and any description are KEGG's general ones. This genome's genes are matched to them by orthology.
Only part of this genome's gene assignments is listed here.

[Reactions]
2-Phosphoglycolate => Glycolate. 2-Phosphoglycolate + H2O <=> Glycolate + Orthophosphate (R01334, EC 3.1.3.18). Catalysed by phosphoglycolate phosphatase: APA12_16140.
Hydrogen peroxide => Oxygen. 2 Hydrogen peroxide <=> Oxygen + 2 H2O (R00009, EC 1.11.1.6). Catalysed by catalase: APA12_13180.
Glycine => L-Serine. 5,10-Methylenetetrahydrofolate + Glycine + H2O <=> Tetrahydrofolate + L-Serine (R00945, EC 2.1.2.1). Catalysed by glycine hydroxymethyltransferase: APA12_19360.
Glycine => Ammonia. Glycine + Tetrahydrofolate + NAD+ <=> 5,10-Methylenetetrahydrofolate + Ammonia + CO2 + NADH + H+ (R01221, EC 1.4.1.27). Catalysed by glycine cleavage system P protein (glycine dehydrogenase): APA12_24220; dihydrolipoyl dehydrogenase: APA12_07680, APA12_12150; glycine cleavage system T protein (aminomethyltransferase): APA12_24240.
Acetyl-CoA + Oxaloacetate <=> Citrate. Citrate + CoA <=> Acetyl-CoA + H2O + Oxaloacetate (R00351, EC 2.3.3.1, 2.3.3.5). Catalysed by citrate synthase: APA12_10670; 2-methylcitrate synthase: APA12_03600.
Citrate <=> cis-Aconitate. Citrate <=> cis-Aconitate + H2O (R01325, EC 4.2.1.3). Catalysed by aconitate hydratase: APA12_25120.
cis-Aconitate <=> Isocitrate. Isocitrate <=> cis-Aconitate + H2O (R01900, EC 4.2.1.3). Catalysed by aconitate hydratase: APA12_25120.
Formate <=> CO2. Formate + NAD+ <=> H+ + CO2 + NADH (R00519, EC 1.17.1.9). Catalysed by formate dehydrogenase major subunit: APA12_14860; formate dehydrogenase iron-sulfur subunit: APA12_14850.
Oxalyl-CoA => Formyl-CoA. Oxalyl-CoA <=> Formyl-CoA + CO2 (R01908, EC 4.1.1.8). Catalysed by oxalyl-CoA decarboxylase: APA12_15720.
Formyl-CoA => Oxalyl-CoA + Formate. Formyl-CoA + Oxalate <=> Formate + Oxalyl-CoA (R07290, EC 2.8.3.16). Catalysed by formyl-CoA transferase: APA12_15730.
Glycolaldehyde <=> Glycolate. Glycolaldehyde + NAD+ + H2O <=> Glycolate + NADH + H+ (R01333, EC 1.2.1.21). Catalysed by lactaldehyde dehydrogenase / glycolaldehyde dehydrogenase: APA12_04640.
L-Glutamate => L-Glutamine. ATP + L-Glutamate + Ammonia <=> ADP + Orthophosphate + L-Glutamine (R00253, EC 6.3.1.2). Catalysed by glutamine synthetase: APA12_06310.
D-Glycerate => 2-Phospho-D-glycerate. D-Glycerate + ATP <=> 2-Phospho-D-glycerate + ADP (R08572, EC 2.7.1.165). Catalysed by glycerate 2-kinase: APA12_00840, APA12_05700.
Acetate => Acetyl-CoA. ATP + Acetate + CoA <=> AMP + Diphosphate + Acetyl-CoA (R00235, EC 6.2.1.1). Catalysed by acetyl-CoA synthetase: APA12_03620, APA12_07080.
N-Formylderivatives => Formate. Formamide + H2O <=> Formate + Ammonia (R00524, EC 3.5.1.49). Catalysed by formamidase: APA12_01550.
N-Formylderivatives => Formate. 10-Formyltetrahydrofolate + H2O <=> Formate + Tetrahydrofolate (R00944, EC 3.5.1.10). Catalysed by formyltetrahydrofolate deformylase: APA12_05510.

Name of this pathway: Glyoxylate and dicarboxylate metabolism - Acetobacter pasteurianus IFO 3283-12
KEGG pathway apg00630
Class: Metabolism > Carbohydrate metabolism

[Modules complete in this genome]
Glycine cleavage system (M00621)
